# Nicotinate and nicotinamide metabolism - Campylobacter coli RM4661
KEGG pathway ccy00760
Organism: Campylobacter coli RM4661 (Prokaryotes > Bacteria > Campylobacterota > Campylobacter)
Projected from a reference pathway through KEGG orthologs, so not all of it need apply to this organism.
Class: Metabolism > Metabolism of cofactors and vitamins

[Reactions]
Nicotinate D-ribonucleotide <=> Deamino-NAD+. ATP + Nicotinate D-ribonucleotide <=> Diphosphate + Deamino-NAD+ (R03005, EC 2.7.7.18). Catalysed by nicotinate-nucleotide adenylyltransferase: YSS_07570.
Deamino-NAD+ => NAD+. ATP + Deamino-NAD+ + Ammonia <=> AMP + Diphosphate + NAD+ (R00189, EC 6.3.1.5). Catalysed by NAD+ synthase: YSS_04055.
Nicotinate D-ribonucleotide <=> Nicotinate. Nicotinate D-ribonucleotide + Diphosphate + ADP + Orthophosphate <=> Nicotinate + 5-Phospho-alpha-D-ribose 1-diphosphate + ATP + H2O + H+ (R01724, EC 6.3.4.21). Catalysed by nicotinate phosphoribosyltransferase: YSS_08515.
Nicotinate D-ribonucleotide => Nicotinate D-ribonucleoside. Nicotinate D-ribonucleotide + H2O <=> Nicotinate D-ribonucleoside + Orthophosphate (R03346, EC 3.1.3.5). Catalysed by 5'/3'-nucleotidase: YSS_01230.
Nicotinamide D-ribonucleotide <=> NAD+. ATP + Nicotinamide D-ribonucleotide <=> Diphosphate + NAD+ (R00137, EC 2.7.7.18). Catalysed by nicotinate-nucleotide adenylyltransferase: YSS_07570.
NAD+ => NADP+. ATP + NAD+ <=> ADP + NADP+ (R00104, EC 2.7.1.23). Catalysed by NAD+ kinase: pnk (YSS_02940).
NAD+ => Nicotinamide. NAD+ + Histone N6-acetyl-L-lysine + H2O <=> Nicotinamide + Histone-L-lysine + O-Acetyl-ADP-ribose + H+ (R10633, EC 2.3.1.286). Catalysed by NAD-dependent protein deacetylase/lipoamidase: YSS_05680.
NAD+ => Nicotinamide. NAD+ + Protein N6-acetyl-L-lysine + H2O <=> Nicotinamide + Protein lysine + O-Acetyl-ADP-ribose + H+ (R10634, EC 2.3.1.286). Catalysed by NAD-dependent protein deacetylase/lipoamidase: YSS_05680.
Nicotinamide D-ribonucleotide => Nicotinate D-ribonucleotide. Nicotinamide D-ribonucleotide + H2O <=> Nicotinate D-ribonucleotide + Ammonia (R02322, EC 3.5.1.42). Catalysed by nicotinamide-nucleotide amidase: YSS_05755.
Nicotinamide D-ribonucleotide => Nicotinamide-beta-riboside. Nicotinamide D-ribonucleotide + H2O <=> Nicotinamide-beta-riboside + Orthophosphate (R02323, EC 3.1.3.5). Catalysed by 5'/3'-nucleotidase: YSS_01230.
